One subsystem of AGORA2 Bifidobacterium breve 12L, a genome-scale metabolic model of Bifidobacterium breve 12L, version 2.01: 7 reactions and 10 genes.

1. b-galactosidase, EC 3.2.1.23
   H2O + Lactose → D-Galactose + D-glucose  (cytosol)
   Genes: B12L_RS08005 or B12L_RS07450 or B12L_RS02260 or B12L_RS01815 or B12L_RS00050

2. Galactokinase, EC 2.7.1.6
   ATP + D-Galactose → ADP + D-galactopyranose 1-phosphate + H+  (cytosol)
   Genes: B12L_RS02075

3. Galactose-1-Phosphate Uridylyltransferase, EC 2.7.7.10, 2.7.7.64
   D-galactopyranose 1-phosphate + H+ + UTP ⇌ Diphosphate + UDP-D-galactose(2-)  (cytosol)
   Genes: B12L_RS02070

4. UDPglucose 4-Epimerase, EC 5.1.3.2
   UDPglucose ⇌ UDP-D-galactose(2-)  (cytosol)
   Genes: B12L_RS07625 or B12L_RS00170

5. UDPglucose-Hexose-1-Phosphate Uridylyltransferase, EC 2.7.7.12
   D-galactopyranose 1-phosphate + UDPglucose ⇌ D-Glucose 1-phosphate + UDP-D-galactose(2-)  (cytosol)

6. UTP-Glucose-1-Phosphate Uridylyltransferase, EC 2.7.7.9
   D-Glucose 1-phosphate + H+ + UTP ⇌ Diphosphate + UDPglucose  (cytosol)
   Genes: B12L_RS04800

7. Tagatose-bisphosphate aldolase, EC 4.1.2.40
   D-Tagatose 1,6-biphosphate ⇌ Dihydroxyacetone phosphate + Glyceraldehyde 3-phosphate  (cytosol)

Subsystem: Galactose metabolism